AGORA2 Enterobacter cloacae subsp dissolvens SDM, a genome-scale metabolic model of Enterobacter cloacae subsp dissolvens SDM: subsystems with one or two reactions

Polycyclic aromatic hydrocarbon degradation
- 1-Hydroxy-2-naphthoate + 2 H+ + NADH + O2 -> 1,2-Naphthalenediol + CO2 + H2O + NAD+ in the cytosol. Salicylate hydroxylase (EC 1.14.13.1), encoded by A3UG_RS08115.
- H+ + NADH + O2 + Salicylic acid, o-Hydroxybenzoic acid -> Catechol + CO2 + H2O + NAD+ in the cytosol. salicylate,NADH:oxygen oxidoreductase (1-hydroxylating, decarboxylating) (EC 1.14.13.1), encoded by A3UG_RS08115.

Xylene degradation
- 2-Methylbenzaldehyde + H2O + NADP+ <-> 2-Methylbenzoic acid + 2 H+ + NADPH in the cytosol. 2-Methylbenzaldehyde: NADP+ Oxidoreductase, encoded by WP_014833195.1.

Carbon fixation pathways in prokaryotes
- 3-hydroxypropanoyl-CoA(4-) <-> H2O + acryloyl-CoA(4-) in the cytosol. 3-Hydroxypropionyl-CoA hydro-lyase, encoded by (A3UG_RS22275 or WP_014832212.1 or A3UG_RS16490) or (A3UG_RS14075 or WP_014832395.1).

Tropane, piperidine and pyridine alkaloid biosynthesis
- L-allysine -> H2O + H+ + 1-piperideine-6-carboxylate in the cytosol. 2-Aminoadipate 6-semialdehyde (EC 1.2.1.31, 1.4.1.18), encoded by A3UG_RS19035.

Glycine, serine and threonine metabolism
- 2-Aminobut-2-enoate + H2O <-> 2-Oxobutanoate + Ammonium in the cytosol. 2-Aminobut-2-enoate aminohydrolase (spontaneous), encoded by A3UG_RS14470.

Ether lipid metabolism
- Acyl coenzyme A + 1-Alkenylglycerophosphocholine <-> Choline plasmalogen + CoA + H+ in the cytosol. Acyl-CoA:1-O-alk-1-enyl-glycero-3-phosphocholine 2-O-acyltransferase, encoded by kbl [WP_013094909.1].

Atrazine degradation
- Biuret + H2O <-> Allophanate + Ammonium in the cytosol. biuret amidohydrolase, encoded by A3UG_RS20975 or def [WP_013099013.1].
- Biuret + H2O + H+ <-> CO2 + Ammonium + Urea in the cytosol. Biuret amidohydrolase, encoded by def [WP_013099013.1] or A3UG_RS20975.

Transport, extracellular
- Benzamide [extracellular space] <-> Benzamide [periplasm]. Benzamide diffusion extracellular to periplasm, no gene assigned.

C5-branched dibasic acid metabolism
- (3S)-Citryl-CoA <-> Acetyl-CoA + H+ + Oxaloacetate in the cytosol. (3S)-citryl-CoA oxaloacetate-lyase (acetyl-CoA-forming), encoded by WP_014831449.1 or A3UG_RS08745.

Biosynthesis of siderophore group nonribosomal peptides
- H2O + Isochorismate -> 2,3-Dihydro-2,3-dihydroxybenzoate + Pyruvate in the cytosol. isochorismatase (EC 3.3.2.1), encoded by A3UG_RS06125 or (A3UG_RS10765 or WP_014831043.1 or A3UG_RS04895 or WP_014830834.1 or A3UG_RS12075).
- 2,3-Dihydro-2,3-dihydroxybenzoate + NAD+ <-> 2,3-Dihydroxybenzoate + H+ + NADH in the cytosol. 2,3-dihydro-2,3-dihydroxybenzoate dehydrogenase (EC 1.3.1.28), encoded by A3UG_RS06130.

Nicotine degradation
- 2,3-Dimethylmalate <-> Propionate + Pyruvate in the cytosol. 2,3-Dimethylmalate pyruvate-lyase, encoded by WP_014832749.1.

Diterpenoid biosynthesis
- 2-Oxoglutarate + Gibberellin A9 + O2 <-> CO2 + Gibberellin A4 + Succinate in the cytosol. (Gibberellin-9),2-oxoglutarate:oxygen oxidoreductase (3beta-hydroxylating), encoded by WP_014830828.1.
- 2-Oxoglutarate + Gibberellin 20 + O2 -> CO2 + Gibberellin 1 + Succinate in the cytosol. (Gibberellin-20),2-oxoglutarate:oxygen oxidoreductase (3beta-hydroxylating), encoded by WP_014830828.1.

Heparan sulfate degradation
- H2O + Lactulose -> D-Fructose + D-Galactose in the cytosol. B-galactosidase (Lactulose), encoded by 1104326.3.2298_16.peg or 1104326.3.742_12.peg.

tRNA Charging
- L-Glutamyl-tRNA(Glu) + H+ + NADPH -> L-Glutamate 1-semialdehyde + NADP+ + tRNA (Glu) in the cytosol. glutamyl-tRNA reductase (EC 1.2.1.70), encoded by WP_014832278.1 or A3UG_RS13370.
- ATP + L-glutamate + tRNA (Glu) -> AMP + L-Glutamyl-tRNA(Glu) + Diphosphate in the cytosol. Glutamyl-tRNA synthetase (EC 6.1.1.17), encoded by A3UG_RS16615.

Glycosphingolipid metabolism
- gibberellin A1(1-) + H2O -> GA2 + D-Galactose in the cytosol. Beta-Galactosidase (EC 3.2.1.23), encoded by A3UG_RS08235 or A3UG_RS05330 or WP_014831372.1.

Arachidonic acid metabolism
- 5(S)-HPETE(1-) + 2 Reduced glutathione -> 5(S)-HETE + Oxidized glutathione + H2O in the cytosol. Glutathione Peroxidase (EC 1.11.1.9), encoded by WP_014831552.1 or A3UG_RS09385.

Histone phosphorylation
- Protein serine <-> [Protein]-D-serine in the cytosol. [Protein]-L-serine epimerase, encoded by WP_014833737.1 or A3UG_RS22670.
- ATP + Protein histidine -> ADP + H+ + Protein N-pros-phosphohistidine in the cytosol. ATP:protein-L-histidine N(pi)-phosphotransferase, encoded by A3UG_RS20175 or ackA [WP_013098115.1] or A3UG_RS16280.

Limonene and pinene degradation
- cis-2-Methyl-5-isopropylhexa-2,5-dienal + H2O + NAD+ <-> cis-2-Methyl-5-isopropylhexa-2,5-dienoic acid + 2 H+ + NADH in the cytosol. cis-2-Methyl-5-isopropylhexa-2,5-dienal dehydrogenase, encoded by A3UG_RS10470 or WP_014832791.1 or WP_014833575.1 or WP_014831744.1 or A3UG_RS21595.
- H2O + NAD+ + trans-2-Methyl-5-isopropylhexa-2,5-dienal <-> 2 H+ + NADH + trans-2-Methyl-5-isopropylhexa-2,5-dienoic acid in the cytosol. trans-2-Methyl-5-isopropylhexa-2,5-dienal dehydrogenase, encoded by WP_014831744.1 or A3UG_RS21595 or WP_014832791.1 or WP_014833575.1 or A3UG_RS10470.

Primary amine metabolism
- H2O + N-Methyl-2-oxoglutaramate <-> 2-Oxoglutarate + methylammonium in the cytosol. N-Methyl-2-oxoglutaramate methylamidohydrolase, encoded by WP_014831358.1.

D-Arginine and D-ornithine metabolism
- Ornithine <-> D-ornithinium(1+) in the cytosol. Ornithine racemase, encoded by A3UG_RS16490 or A3UG_RS22275.

Cyanoamino acid metabolism
- (Z)-Phenylacetaldehyde oxime <-> Benzyl cyanide + H2O in the cytosol. (Z)-phenylacetaldehyde-oxime hydro-lyase, encoded by WP_013096156.1 or A3UG_RS01590 or WP_014830290.1 or A3UG_RS13770.

CoA catabolism
- H2O + pantetheine -> cysteaminium + (R)-Pantothenate in the cytosol. (R)-Pantetheine Amidohydrolase (EC 3.5.1.92), encoded by A3UG_RS09225 or WP_014831528.1.
- N-[(R)-pantothenoyl]-L-cysteinate + ATP <-> N-((R)-4-Phosphopantothenoyl)-L-cysteine + ADP + H+ in the cytosol. ATP:Pantothenate 4-Phosphotransferase (EC 2.7.1.33), encoded by A3UG_RS01210.

Oxidative phosphorylation
- H2O + Diphosphate -> H+ + 2 phosphate in the cytosol. Inorganic Diphosphatase (EC 3.6.1.1), encoded by (A3UG_RS02525 or ppa [WP_008501423.1]) or WP_014833294.1.

Lipoate metabolism
- ATP + Lipoate <-> lipoyl-AMP(1-) + Diphosphate in the cytosol. RE1944 (EC 2.3.1.65), encoded by A3UG_RS03360 or A3UG_RS03365.

Phosphatidylinositol phosphate metabolism
- H2O + 1-phosphatidyl-1D-myo-inositol 3-phosphate(3-) <-> 1-phosphatidyl-1D-myo-inositol(1-) + phosphate in the cytosol. RE3270C, encoded by WP_014831542.1.

Carbon fixation in photosynthetic organisms
- H2O + Sedoheptulose 1,7-bisphosphate -> phosphate + Sedoheptulose 7-phosphate in the cytosol. Sedoheptulose 1,7-bisphosphate 1-phosphohydrolase, encoded by A3UG_RS15235.

Isoquinoline alkaloid biosynthesis
- S-Adenosyl-L-methionine + Phospholipid olefinic fatty acid <-> S-Adenosyl-L-homocysteine + H+ + Phospholipid methylene fatty acid in the cytosol. S-Adenosyl-L-methionine:unsaturated-phospholipid methyltransferase, encoded by A3UG_RS21975 or A3UG_RS22330.

Bile acid synthesis
- NAD+ + 5beta-cholestane-3alpha,7alpha,26-triol <-> H+ + NADH + 3alpha,7alpha-dihydroxy-5beta-cholestan-26-al in the cytosol. Alcohol Dehydrogenase Bile Acid Biosynthesis, encoded by WP_014832132.1 or WP_014833465.1 or A3UG_RS11365 or A3UG_RS20620 or A3UG_RS11890 or A3UG_RS13190 or A3UG_RS00030 or WP_014831911.1.